A KEGG organism pathway
Organism: Nicotiana sylvestris (wood tobacco) (Eukaryotes > Plants > Eudicots > Nightshade family) (part 2 of 2)
The steps and any description are KEGG's general ones. This genome's genes are matched to them by orthology.

## Reaction sequence 14
(1) Tetrahydrofolate => 5,10-Methylenetetrahydrofolate. 5,10-Methylenetetrahydrofolate + Glycine + H2O <=> Tetrahydrofolate + L-Serine (R00945, EC 2.1.2.1). Catalysed by glycine hydroxymethyltransferase: 104217431, 104217513, 104226107, 104229323, 104235112, 104237522, 104242372, 104245485, 104246713.
(2) 5,10-Methylenetetrahydrofolate <=> 5,10-Methenyltetrahydrofolate. 5,10-Methylenetetrahydrofolate + NADP+ <=> 5,10-Methenyltetrahydrofolate + NADPH (R01220, EC 1.5.1.5). Catalysed by methylenetetrahydrofolate dehydrogenase (NADP+) / methenyltetrahydrofolate cyclohydrolase: 104228869, 104240487, 104241860.
(3) 5,10-Methenyltetrahydrofolate <=> 10-Formyltetrahydrofolate. 5,10-Methenyltetrahydrofolate + H2O <=> 10-Formyltetrahydrofolate + H+ (R01655, EC 3.5.4.9). Catalysed by methylenetetrahydrofolate dehydrogenase (NADP+) / methenyltetrahydrofolate cyclohydrolase: 104228869, 104240487, 104241860.
(4) 10-Formyltetrahydrofolate => Tetrahydrofolate. Tetrahydrofolate + Formate + ATP <=> ADP + Orthophosphate + 10-Formyltetrahydrofolate (R00943, EC 6.3.4.3). Catalysed by formate--tetrahydrofolate ligase: 104227962.

## Reaction sequence 15
(1) Octanoyl-[acp] => [Lipoyl-carrier protein E2]-N6-octanoyl-L-lysine. Octanoyl-[acp] + Lipoyl-carrier protein E2 <=> [Lipoyl-carrier protein E2]-N6-octanoyl-L-lysine + Acyl-carrier protein (R12427, EC 2.3.1.181). Catalysed by lipoyl(octanoyl) transferase: 104217561.
(2) [Lipoyl-carrier protein E2]-N6-octanoyl-L-lysine => Enzyme N6-(dihydrolipoyl)lysine. [Lipoyl-carrier protein E2]-N6-octanoyl-L-lysine + [Fe-S] cluster scaffold protein carrying a [4Fe-4S]2+ cluster + 2 S-Adenosyl-L-methionine + 2 Reduced [2Fe-2S] ferredoxin + 8 H+ <=> Enzyme N6-(dihydrolipoyl)lysine + [Fe-S] cluster scaffold protein + 2 Hydrogen sulfide + 4 Fe2+ + 2 L-Methionine + 2 5'-Deoxyadenosine + 2 Oxidized [2Fe-2S] ferredoxin (R12423, EC 2.8.1.8). Catalysed by lipoyl synthase: 104222208, 104227614, 104233768.
(3) From the substrate of step 1: Octanoyl-[acp] => [Glycine cleavage system H]-N6-octanoyl-L-lysine. Octanoyl-[acp] + Glycine cleavage system H <=> [Glycine cleavage system H]-N6-octanoyl-L-lysine + Acyl-carrier protein (R12428, EC 2.3.1.181). Catalysed by lipoyl(octanoyl) transferase: 104217561; lipoyl(octanoyl) transferase 2: 104232182.
(4) [Glycine cleavage system H]-N6-octanoyl-L-lysine => Dihydrolipoylprotein. [Glycine cleavage system H]-N6-octanoyl-L-lysine + [Fe-S] cluster scaffold protein carrying a [4Fe-4S]2+ cluster + 2 S-Adenosyl-L-methionine + 2 Reduced [2Fe-2S] ferredoxin + 8 H+ <=> Dihydrolipoylprotein + [Fe-S] cluster scaffold protein + 2 Hydrogen sulfide + 4 Fe2+ + 2 L-Methionine + 2 5'-Deoxyadenosine + 2 Oxidized [2Fe-2S] ferredoxin (R12424, EC 2.8.1.8). Catalysed by lipoyl synthase: 104222208, 104227614, 104233768.

## Reaction sequence 16
(1) L-Glutamate => gamma-L-Glutamyl-L-cysteine. ATP + L-Glutamate + L-Cysteine <=> ADP + Orthophosphate + gamma-L-Glutamyl-L-cysteine (R00894, EC 6.3.2.2). Catalysed by glutamate---cysteine ligase: 104218213.
(2) gamma-L-Glutamyl-L-cysteine => Glutathione. ATP + gamma-L-Glutamyl-L-cysteine + Glycine <=> ADP + Orthophosphate + Glutathione (R00497, EC 6.3.2.3). Catalysed by glutathione synthase: 104223795.

## Reaction sequence 17
(1) Homogentisate + all-trans-Nonaprenyl diphosphate => 2-Methyl-6-solanyl-1,4-benzoquinol. Homogentisate + all-trans-Nonaprenyl diphosphate <=> 2-Methyl-6-solanyl-1,4-benzoquinol + Diphosphate + CO2 (R08782, EC 2.5.1.117). Catalysed by homogentisate solanesyltransferase: 104244646.
(2) 2-Methyl-6-solanyl-1,4-benzoquinol => Plastoquinol-9. S-Adenosyl-L-methionine + 2-Methyl-6-solanyl-1,4-benzoquinol <=> S-Adenosyl-L-homocysteine + Plastoquinol-9 (R10709, EC 2.1.1.295). Catalysed by MPBQ/MSBQ methyltransferase: 104210164, 104242982.

## Reaction sequence 18 (genes listed for only part of it)
(1) Malonyl-[acyl-carrier protein] => Malonyl-[acp] methyl ester. Reaction R09543. No gene is listed for this step.
(2) Malonyl-[acp] methyl ester => 3-Ketoglutaryl-[acp] methyl ester. Malonyl-[acp] methyl ester + Malonyl-[acyl-carrier protein] <=> 3-Ketoglutaryl-[acp] methyl ester + CO2 + Acyl-carrier protein (R10115, EC 2.3.1.179). Catalysed by 3-oxoacyl-[acyl-carrier-protein] synthase II: 104215046, 104218880, 104222201, 104233908, 104246986, 104248628.
(3) 3-Ketoglutaryl-[acp] methyl ester => 3-Hydroxyglutaryl-[acp] methyl ester. 3-Ketoglutaryl-[acp] methyl ester + NADPH + H+ <=> 3-Hydroxyglutaryl-[acp] methyl ester + NADP+ (R10116, EC 1.1.1.100). Catalysed by 3-oxoacyl-[acyl-carrier protein] reductase: 104211558, 104222811, 104228153, 104239160, 104245239.
(4) 3-Hydroxyglutaryl-[acp] methyl ester => Enoylglutaryl-[acp] methyl ester. 3-Hydroxyglutaryl-[acp] methyl ester <=> Enoylglutaryl-[acp] methyl ester + H2O (R10117, EC 4.2.1.59). Catalysed by 3-hydroxyacyl-[acyl-carrier-protein] dehydratase: 104211388, 104221519.
(5) Enoylglutaryl-[acp] methyl ester => Glutaryl-[acp] methyl ester. Enoylglutaryl-[acp] methyl ester + NADPH + H+ <=> Glutaryl-[acp] methyl ester + NADP+ (R10118, EC 1.3.1.10). Catalysed by enoyl-[acyl-carrier protein] reductase I: 104218384, 104238749, 104248523.
(6) Glutaryl-[acp] methyl ester => 3-Ketopimeloyl-[acp] methyl ester. Glutaryl-[acp] methyl ester + Malonyl-[acyl-carrier protein] <=> 3-Ketopimeloyl-[acp] methyl ester + CO2 + Acyl-carrier protein (R10119, EC 2.3.1.179). Catalysed by 3-oxoacyl-[acyl-carrier-protein] synthase II: 104215046, 104218880, 104222201, 104233908, 104246986, 104248628.
(7) 3-Ketopimeloyl-[acp] methyl ester => 3-Hydroxypimeloyl-[acp] methyl ester. 3-Ketopimeloyl-[acp] methyl ester + NADPH + H+ <=> 3-Hydroxypimeloyl-[acp] methyl ester + NADP+ (R10120, EC 1.1.1.100). Catalysed by 3-oxoacyl-[acyl-carrier protein] reductase: 104211558, 104222811, 104228153, 104239160, 104245239.
(8) 3-Hydroxypimeloyl-[acp] methyl ester => Enoylpimeloyl-[acp] methyl ester. 3-Hydroxypimeloyl-[acp] methyl ester <=> Enoylpimeloyl-[acp] methyl ester + H2O (R10121, EC 4.2.1.59). Catalysed by 3-hydroxyacyl-[acyl-carrier-protein] dehydratase: 104211388, 104221519.
(9) Enoylpimeloyl-[acp] methyl ester => Pimeloyl-[acyl-carrier protein] methyl ester. Enoylpimeloyl-[acp] methyl ester + NADPH + H+ <=> Pimeloyl-[acyl-carrier protein] methyl ester + NADP+ (R10122, EC 1.3.1.10). Catalysed by enoyl-[acyl-carrier protein] reductase I: 104218384, 104238749, 104248523.
(10) Pimeloyl-[acyl-carrier protein] methyl ester => Pimeloyl-[acyl-carrier protein]. Reaction R09725. No gene is listed for this step.

## Reaction sequence 19 (genes listed for only part of it)
(1) L-Glutamyl-tRNA(Glu) => (S)-4-Amino-5-oxopentanoate. Reaction R04109 (104223219, 104241411, 104241603), as in step 2 of reaction sequence 1.
(2) (S)-4-Amino-5-oxopentanoate => 5-Aminolevulinate. Reaction R02272 (104237424), as in step 3 of reaction sequence 1.
(3) 5-Aminolevulinate => Porphobilinogen. Reaction R00036 (104235927), as in step 4 of reaction sequence 1.
(4) Porphobilinogen => Hydroxymethylbilane. Reaction R00084 (104218424, 104239258), as in step 5 of reaction sequence 1.
(5) Hydroxymethylbilane => Uroporphyrinogen III. Reaction R03165 (104226722), as in step 6 of reaction sequence 1.
(6) Uroporphyrinogen III => Coproporphyrinogen III. Reaction R03197 (104220438, 104220900, 104225045), as in step 7 of reaction sequence 1.
(7) Coproporphyrinogen III => Coproporphyrin III. Coproporphyrinogen III + 3 Oxygen <=> Coproporphyrin III + 3 Hydrogen peroxide (R04178, EC 1.3.3.15). Catalysed by protoporphyrinogen/coproporphyrinogen III oxidase: 104215588, 104239350.
(8) Coproporphyrin III => Fe-coproporphyrin III. Fe-coproporphyrin III + 2 H+ <=> Coproporphyrin III + Fe2+ (R11329, EC 4.99.1.9). Catalysed by protoporphyrin/coproporphyrin ferrochelatase: 104210835, 104232603.
(9) Fe-coproporphyrin III => Heme. Reaction R11522. No gene is listed for this step.

## Reaction sequence 20 (genes listed for only part of it)
(1) L-Glutamyl-tRNA(Glu) => (S)-4-Amino-5-oxopentanoate. Reaction R04109 (104223219, 104241411, 104241603), as in step 2 of reaction sequence 1.
(2) (S)-4-Amino-5-oxopentanoate => 5-Aminolevulinate. Reaction R02272 (104237424), as in step 3 of reaction sequence 1.
(3) 5-Aminolevulinate => Porphobilinogen. Reaction R00036 (104235927), as in step 4 of reaction sequence 1.
(4) Porphobilinogen => Hydroxymethylbilane. Reaction R00084 (104218424, 104239258), as in step 5 of reaction sequence 1.
(5) Hydroxymethylbilane => Uroporphyrinogen III. Reaction R03165 (104226722), as in step 6 of reaction sequence 1.
(6) Uroporphyrinogen III => Precorrin 2. 2 S-Adenosyl-L-methionine + Uroporphyrinogen III <=> 2 S-Adenosyl-L-homocysteine + Precorrin 2 (R03194, EC 2.1.1.107). Catalysed by uroporphyrin-III C-methyltransferase: 104227843.
(7) Precorrin 2 => Sirohydrochlorin. Reaction R03947. No gene is listed for this step.
(8) Sirohydrochlorin => Siroheme. Siroheme + 2 H+ <=> Fe2+ + Sirohydrochlorin (R02864, EC 4.99.1.4). Catalysed by sirohydrochlorin ferrochelatase: 104234139.

## Reaction sequence 21 (genes listed for only part of it)
(1) 4-Hydroxybenzoate + all-trans-Polyprenyl diphosphate => 4-Hydroxy-3-polyprenylbenzoate. all-trans-Polyprenyl diphosphate + 4-Hydroxybenzoate <=> 4-Hydroxy-3-polyprenylbenzoate + Diphosphate (R05000, EC 2.5.1.39). Catalysed by 4-hydroxybenzoate polyprenyltransferase: 104241583.
(2) 4-Hydroxy-3-polyprenylbenzoate => 3,4-Dihydroxy-5-polyprenylbenzoate. 4-Hydroxy-3-polyprenylbenzoate + 2 Reduced [2Fe-2S] ferredoxin + Oxygen + 2 H+ <=> 3,4-Dihydroxy-5-polyprenylbenzoate + 2 Oxidized [2Fe-2S] ferredoxin + H2O (R08770, EC 1.14.15.45). Catalysed by 4-hydroxy-3-polyprenylbenzoate 5-hydroxylase / 2-methoxy-6-polyprenylphenol 4-hydroxylase: 104240762.
(3) 3,4-Dihydroxy-5-polyprenylbenzoate => 3-Methoxy-4-hydroxy-5-polyprenylbenzoate. 3,4-Dihydroxy-5-polyprenylbenzoate + S-Adenosyl-L-methionine <=> 3-Methoxy-4-hydroxy-5-polyprenylbenzoate + S-Adenosyl-L-homocysteine (R08771, EC 2.1.1.114). Catalysed by polyprenyldihydroxybenzoate methyltransferase / 3-demethylubiquinol 3-O-methyltransferase: 104217617.
(4) 3-Methoxy-4-hydroxy-5-polyprenylbenzoate => 2-Polyprenyl-6-methoxyphenol. 3-Methoxy-4-hydroxy-5-polyprenylbenzoate <=> 2-Polyprenyl-6-methoxyphenol + CO2 (R08772, EC 4.1.1.130). Catalysed by 4-hydroxy-3-methoxy-5-polyprenylbenzoate decarboxylase: 104224618, 104246114.
(5) 2-Polyprenyl-6-methoxyphenol => 2-Methoxy-6-all-trans-polyprenyl-1,4-benzoquinol. 2-Polyprenyl-6-methoxyphenol + 2 Reduced [2Fe-2S] ferredoxin + Oxygen + 2 H+ <=> 2-Methoxy-6-all-trans-polyprenyl-1,4-benzoquinol + 2 Oxidized [2Fe-2S] ferredoxin + H2O (R13426, EC 1.14.15.46). Catalysed by 4-hydroxy-3-polyprenylbenzoate 5-hydroxylase / 2-methoxy-6-polyprenylphenol 4-hydroxylase: 104240762.
(6) 2-Methoxy-6-all-trans-polyprenyl-1,4-benzoquinol => 5-Methoxy-2-methyl-3-(all-trans-polyprenyl)benzene-1,4-diol. S-Adenosyl-L-methionine + 2-Methoxy-6-all-trans-polyprenyl-1,4-benzoquinol <=> S-Adenosyl-L-homocysteine + 5-Methoxy-2-methyl-3-(all-trans-polyprenyl)benzene-1,4-diol (R09737, EC 2.1.1.201). Catalysed by 2-methoxy-6-polyprenyl-1,4-benzoquinol methylase: 104236863.
(7) 5-Methoxy-2-methyl-3-(all-trans-polyprenyl)benzene-1,4-diol => 2-Polyprenyl-3-methyl-6-methoxy-1,4-benzoquinone. Reaction R13456. No gene is listed for this step.
(8) 2-Polyprenyl-3-methyl-6-methoxy-1,4-benzoquinone => 2-Polyprenyl-3-methyl-5-hydroxy-6-methoxy-1,4-benzoquinone. Reaction R13408. No gene is listed for this step.
(9) 2-Polyprenyl-3-methyl-5-hydroxy-6-methoxy-1,4-benzoquinone => Ubiquinone. 2-Polyprenyl-3-methyl-5-hydroxy-6-methoxy-1,4-benzoquinone + S-Adenosyl-L-methionine <=> Ubiquinone + S-Adenosyl-L-homocysteine (R08781, EC 2.1.1.64). Catalysed by polyprenyldihydroxybenzoate methyltransferase / 3-demethylubiquinol 3-O-methyltransferase: 104217617.

## Reaction sequence 22 (genes listed for only part of it)
(1) D-Glucose 1-phosphate => UDP-glucose. UTP + D-Glucose 1-phosphate <=> Diphosphate + UDP-glucose (R00289, EC 2.7.7.9). Catalysed by UTP--glucose-1-phosphate uridylyltransferase: 104217975, 104220544, 104233417.
(2) UDP-glucose => UDP-glucuronate. UDP-glucose + H2O + 2 NAD+ <=> UDP-glucuronate + 2 NADH + 2 H+ (R00286, EC 1.1.1.22). Catalysed by UDPglucose 6-dehydrogenase: 104210395, 104217309, 104241122, 104246036.
(3) UDP-glucuronate => beta-D-Glucuronoside. Reaction R01383. No gene is listed for this step.
(4) beta-D-Glucuronoside => D-Glucuronate. Reaction R01478. No gene is listed for this step.
(5) D-Glucuronate => L-Gulonate. L-Gulonate + NADP+ <=> D-Glucuronate + NADPH + H+ (R01481, EC 1.1.1.2). Catalysed by alcohol dehydrogenase (NADP+): 104224856, 104238810.
(6) L-Gulonate => L-Gulono-1,4-lactone. Reaction R02933. No gene is listed for this step.
(7) L-Gulono-1,4-lactone => Ascorbate. L-Gulono-1,4-lactone + Oxygen <=> L-xylo-Hexulonolactone + Hydrogen peroxide (R03184, EC 1.1.3.8). Catalysed by L-gulonolactone oxidase: 104213025, 104234660, 104245144. Then: Ascorbate <=> L-xylo-Hexulonolactone (R00647). Non-enzymatic. Alternatively: L-Gulono-1,4-lactone + Oxygen <=> Ascorbate + Hydrogen peroxide (R10053, EC 1.1.3.8). Catalysed by L-gulonolactone oxidase: 104213025, 104234660, 104245144.

## Reaction sequence 23 (genes listed for only part of it)
(1) L-Valine <=> 3-Methyl-2-oxobutanoic acid. L-Valine + 2-Oxoglutarate <=> 3-Methyl-2-oxobutanoic acid + L-Glutamate (R01214, EC 2.6.1.42). Catalysed by branched-chain amino acid aminotransferase: 104211981, 104214635, 104223526, 104226109, 104246287, 104246445, 104247520.
(2) 3-Methyl-2-oxobutanoic acid => 2-Dehydropantoate. 5,10-Methylenetetrahydrofolate + 3-Methyl-2-oxobutanoic acid + H2O <=> Tetrahydrofolate + 2-Dehydropantoate (R01226, EC 2.1.2.11). Catalysed by 3-methyl-2-oxobutanoate hydroxymethyltransferase: 104232962.
(3) 2-Dehydropantoate => (R)-Pantoate. Reaction R02472. No gene is listed for this step.
(4) New starting compound: L-Aspartate => beta-Alanine. Reaction R00489. No gene is listed for this step.
(5) (R)-Pantoate + beta-Alanine => Pantothenate. ATP + (R)-Pantoate + beta-Alanine <=> AMP + Diphosphate + Pantothenate (R02473, EC 6.3.2.1). Catalysed by pantoate--beta-alanine ligase: 104226720.

## Further reactions
- 2-Oxo-3-hydroxy-4-phosphobutanoate <=> O-Phospho-4-hydroxy-L-threonine. O-Phospho-4-hydroxy-L-threonine + 2-Oxoglutarate <=> 2-Oxo-3-hydroxy-4-phosphobutanoate + L-Glutamate (R05085, EC 2.6.1.52). Catalysed by phosphoserine aminotransferase: 104239752.
- Pyridoxine phosphate => Pyridoxal phosphate. Pyridoxine phosphate + Oxygen <=> Hydrogen peroxide + Pyridoxal phosphate (R00278, EC 1.4.3.5). Catalysed by pyridoxamine 5'-phosphate oxidase: 104236751.
- L-Glutamine => Carbamoyl phosphate. 2 ATP + L-Glutamine + HCO3- + H2O <=> 2 ADP + Orthophosphate + L-Glutamate + Carbamoyl phosphate (R00575, EC 6.3.5.5). Catalysed by carbamoyl-phosphate synthase large subunit: 104211166; carbamoyl-phosphate synthase small subunit: 104240792.
- Carbamoyl phosphate => N-Carbamoyl-L-aspartate. Carbamoyl phosphate + L-Aspartate <=> Orthophosphate + N-Carbamoyl-L-aspartate (R01397, EC 2.1.3.2). Catalysed by aspartate carbamoyltransferase catalytic subunit: 104218778.
- N-Carbamoyl-L-aspartate => (S)-Dihydroorotate. (S)-Dihydroorotate + H2O <=> N-Carbamoyl-L-aspartate (R01993, EC 3.5.2.3). Catalysed by dihydroorotase: 104247864.
- (S)-Dihydroorotate => Orotate. (S)-Dihydroorotate + Quinone <=> Orotate + Hydroquinone (R01868, EC 1.3.5.2). Catalysed by dihydroorotate dehydrogenase: 104211993.
- Orotate + 5-Phospho-alpha-D-ribose 1-diphosphate => Orotidine 5'-phosphate. Orotidine 5'-phosphate + Diphosphate <=> Orotate + 5-Phospho-alpha-D-ribose 1-diphosphate (R01870, EC 2.4.2.10). Catalysed by uridine monophosphate synthetase: 104210349.
- Orotidine 5'-phosphate => UMP. Orotidine 5'-phosphate <=> UMP + CO2 (R00965, EC 4.1.1.23). Catalysed by uridine monophosphate synthetase: 104210349.
- 3-Aminopropanal => beta-Alanine. 3-Aminopropanal + NAD+ + H2O <=> beta-Alanine + NADH + H+ (R00904, EC 1.2.1.3). Catalysed by aldehyde dehydrogenase (NAD+): 104212298, 104213866, 104214464, 104219448, 104230255, 104236370, 104237629.
- 8-Amino-7-(carboxyamino)nonanoate => Dethiobiotin. 8-Amino-7-(carboxyamino)nonanoate + ATP <=> Dethiobiotin + ADP + Orthophosphate (R12934, EC 6.3.3.3). Catalysed by bifunctional dethiobiotin synthetase / spermidine---8-amino-7-oxononanoate transaminase: 104234088.
- D-Ribose 5-phosphate + D-Glyceraldehyde 3-phosphate + L-Glutamine => Pyridoxal phosphate. D-Ribose 5-phosphate + D-Glyceraldehyde 3-phosphate + L-Glutamine <=> Pyridoxal phosphate + L-Glutamate + 3 H2O + Orthophosphate (R10089, EC 4.3.3.6). Catalysed by pyridoxal 5'-phosphate synthase pdxS subunit: 104242733, 104246086; pyridoxal 5'-phosphate synthase pdxT subunit: 104216665.
- Chorismate => 4-Amino-4-deoxychorismate. Chorismate + L-Glutamine <=> 4-Amino-4-deoxychorismate + L-Glutamate (R01716, EC 2.6.1.85). Catalysed by para-aminobenzoate synthetase: 104223640.
- 4-Amino-4-deoxychorismate => 4-Aminobenzoate. 4-Amino-4-deoxychorismate <=> 4-Aminobenzoate + Pyruvate (R05553, EC 4.1.3.38). Catalysed by 4-amino-4-deoxychorismate lyase: 104238705, 104242791.
- Phylloquinone => Phylloquinol. Phylloquinone + NADH + H+ <=> Phylloquinol + NAD+ (R03816, EC 1.6.5.2). Catalysed by NAD(P)H dehydrogenase (quinone): 104210368, 104215827, 104232388, 104233491, 104236231, 104237399, 104245234, 104248946.
- Heme => Heme O. Heme + H2O + trans,trans-Farnesyl diphosphate <=> Heme O + Diphosphate (R07411, EC 2.5.1.141). Catalysed by heme o synthase: 104246191.
- Heme O => Heme A. Heme O + H2O + 2 Acceptor <=> Heme A + 2 Reduced acceptor (R07412, EC 1.17.99.9). Catalysed by heme a synthase: 104241784.
- GTP => 7,8-Dihydroneopterin 3'-triphosphate. GTP + H2O <=> 7,8-Dihydroneopterin 3'-triphosphate + Formate (R00424, EC 3.5.4.16). Catalysed by GTP cyclohydrolase IA: 104235303.
- 4-Methyl-5-(2-phosphooxyethyl)thiazole + 4-Amino-5-hydroxymethyl-2-methylpyrimidine diphosphate => Thiamin monophosphate. 4-Amino-5-hydroxymethyl-2-methylpyrimidine diphosphate + 4-Methyl-5-(2-phosphooxyethyl)thiazole <=> Diphosphate + Thiamin monophosphate (R03223, EC 2.5.1.3). Catalysed by hydroxymethylpyrimidine kinase / phosphomethylpyrimidine kinase / thiamine-phosphate diphosphorylase: 104218186.
- Menaquinone => Menaquinol. Menaquinone + H+ + NADH <=> Menaquinol + NAD+ (R02964, EC 1.6.5.2). Catalysed by NAD(P)H dehydrogenase (quinone): 104210368, 104215827, 104232388, 104233491, 104236231, 104237399, 104245234, 104248946.
- NAD+ => NADP+. ATP + NAD+ <=> ADP + NADP+ (R00104, EC 2.7.1.23). Catalysed by NAD+ kinase: 104214553, 104221149, 104225676, 104234110.
- Dihydrofolate <=> Folate. Dihydrofolate + NAD+ <=> Folate + NADH + H+ (R02235, EC 1.5.1.3). Catalysed by dihydrofolate reductase / thymidylate synthase: 104226167, 104246758.
- Folate => Tetrahydrofolate. Tetrahydrofolate + 2 NAD+ <=> Folate + 2 NADH + 2 H+ (R00937, EC 1.5.1.3). Catalysed by dihydrofolate reductase / thymidylate synthase: 104226167, 104246758.
- Tetrahydrofolate <=> THF-L-glutamate. ATP + Tetrahydrofolate + L-Glutamate <=> ADP + Orthophosphate + THF-L-glutamate (R00942, EC 6.3.2.17). Catalysed by folylpolyglutamate synthase: 104224478, 104233156.
- Folate => Tetrahydrofolate. Tetrahydrofolate + 2 NADP+ <=> Folate + 2 NADPH + 2 H+ (R00940, EC 1.5.1.3). Catalysed by dihydrofolate reductase / thymidylate synthase: 104226167, 104246758.
- Dihydrofolate <=> Folate. Dihydrofolate + NADP+ <=> Folate + NADPH + H+ (R02236, EC 1.5.1.3). Catalysed by dihydrofolate reductase / thymidylate synthase: 104226167, 104246758.
- UDP-glucuronate <=> UDP-D-galacturonate (R01385, EC 5.1.3.6). Catalysed by UDP-glucuronate 4-epimerase: 104219464, 104230748, 104230772, 104231882, 104232568, 104234960, 104237223, 104246106, 104247730.
- D-Galacturonate => L-Galactonate. L-Galactonate + NADP+ <=> D-Galacturonate + NADPH + H+ (R07676, EC 1.1.1.365). Catalysed by D-galacturonate reductase: 104245176.
- 4-Amino-5-hydroxymethyl-2-methylpyrimidine => 4-Amino-2-methyl-5-(phosphooxymethyl)pyrimidine. ATP + 4-Amino-5-hydroxymethyl-2-methylpyrimidine <=> ADP + 4-Amino-2-methyl-5-(phosphooxymethyl)pyrimidine (R03471, EC 2.7.1.49). Catalysed by hydroxymethylpyrimidine kinase / phosphomethylpyrimidine kinase / thiamine-phosphate diphosphorylase: 104218186.
- 5-(2-Hydroxyethyl)-4-methylthiazole => 4-Methyl-5-(2-phosphooxyethyl)thiazole. ATP + 5-(2-Hydroxyethyl)-4-methylthiazole <=> ADP + 4-Methyl-5-(2-phosphooxyethyl)thiazole (R04448, EC 2.7.1.50). Catalysed by hydroxyethylthiazole kinase: 104211121.
- Enzyme N6-(dihydrolipoyl)lysine <=> Enzyme N6-(lipoyl)lysine. Enzyme N6-(dihydrolipoyl)lysine + NAD+ <=> Enzyme N6-(lipoyl)lysine + NADH + H+ (R07618, EC 1.8.1.4). Catalysed by dihydrolipoyl dehydrogenase: 104214154, 104223186, 104225038, 104240233, 104246152.
- Pyridoxal <=> Pyridoxal phosphate. Pyridoxal phosphate + H2O <=> Pyridoxal + Orthophosphate (R00173, EC 3.1.3.74). Catalysed by pyridoxal phosphate phosphatase PHOSPHO2: 104217419, 104229001, 104237536, 104246610.
- Pyridoxal <=> Pyridoxal phosphate. ATP + Pyridoxal <=> ADP + Pyridoxal phosphate (R00174, EC 2.7.1.35). Catalysed by pyridoxine kinase: 104248284.
- L-Methionine => S-Adenosyl-L-methionine. Orthophosphate + Diphosphate + S-Adenosyl-L-methionine <=> ATP + L-Methionine + H2O (R00177, EC 2.5.1.6). Catalysed by S-adenosylmethionine synthetase: 104212951, 104217161, 104223225, 104240229, 104242281, 104242510, 104243505.
- Nicotinamide => Nicotinate. Nicotinamide + H2O <=> Nicotinate + Ammonia (R01268, EC 3.5.1.19). Catalysed by nicotinamidase: 104217986, 104249995; nicotinamidase: 104230422.
- Nicotinate => Nicotinate D-ribonucleotide. Nicotinate D-ribonucleotide + Diphosphate + ADP + Orthophosphate <=> Nicotinate + 5-Phospho-alpha-D-ribose 1-diphosphate + ATP + H2O + H+ (R01724, EC 6.3.4.21). Catalysed by nicotinate phosphoribosyltransferase: 104212996, 104214351.
- Pyridoxine <=> Pyridoxine phosphate. ATP + Pyridoxine <=> ADP + Pyridoxine phosphate (R01909, EC 2.7.1.35). Catalysed by pyridoxine kinase: 104248284.
- Pyridoxine <=> Pyridoxine phosphate. Pyridoxine + Orthophosphate <=> Pyridoxine phosphate + H2O (R01911, EC 3.1.3.74). Catalysed by pyridoxal phosphate phosphatase PHOSPHO2: 104217419, 104229001, 104237536, 104246610.
- 3-(4-Hydroxyphenyl)pyruvate => Homogentisate. 3-(4-Hydroxyphenyl)pyruvate + Oxygen <=> Homogentisate + CO2 (R02521, EC 1.13.11.27). Catalysed by 4-hydroxyphenylpyruvate dioxygenase: 104220829.
- L-Cysteine => [Enzyme]-S-sulfanylcysteine. [Enzyme]-cysteine + L-Cysteine <=> [Enzyme]-S-sulfanylcysteine + L-Alanine (R07460, EC 2.8.1.7). Catalysed by cysteine desulfurase: 104239622.
- THF-polyglutamate <=> THF-polyglutamate. ATP + THF-polyglutamate(n) + L-Glutamate <=> ADP + Orthophosphate + THF-polyglutamate(n+1) (R04241, EC 6.3.2.17). Catalysed by folylpolyglutamate synthase: 104224478, 104233156.
- THF-polyglutamate => Tetrahydrofolate. THF-polyglutamate + (n-1) H2O <=> Tetrahydrofolate + (n-1) L-Glutamate (R04242, EC 3.4.19.9). Catalysed by gamma-glutamyl hydrolase: 104220526, 104249293.

This pathway is Biosynthesis of cofactors - Nicotiana sylvestris (wood tobacco).
KEGG pathway nsy01240

## Modules complete in this genome
- Tocopherol/tocotorienol biosynthesis, homogentisate + phytyl/geranylgeranyl-PP => tocopherol/tocotorienol (M00112)
- Riboflavin biosynthesis, plants and bacteria, GTP => riboflavin/FMN/FAD (M00125)
- Tetrahydrofolate biosynthesis, GTP => THF (M00126)
- Adenine ribonucleotide biosynthesis, IMP => ADP,ATP (M00049)
- Pyrimidine ribonucleotide biosynthesis, UMP => UDP/UTP,CDP/CTP (M00052)
- C1-unit interconversion, prokaryotes (M00140)
- Ascorbate biosynthesis, plants, fructose-6P => ascorbate (M00114)
- NAD biosynthesis, aspartate => quinolinate => NAD (M00115)
- Glutathione biosynthesis, glutamate => glutathione (M00118)
- Coenzyme A biosynthesis, pantothenate => CoA (M00120)
- Heme biosynthesis, plants and bacteria, glutamate => heme (M00121)
- Biotin biosynthesis, pimeloyl-ACP/CoA => biotin (M00123)
- Lipoic acid biosynthesis, plants and bacteria, octanoyl-ACP => dihydrolipoyl-E2/H (M00881)
- Lipoic acid biosynthesis, eukaryotes, octanoyl-ACP => dihydrolipoyl-H (M00882)
- Molybdenum cofactor biosynthesis, GTP => molybdenum cofactor (M00880)
- Phylloquinone biosynthesis, chorismate (+ phytyl-PP) => phylloquinol (M00932)
- Plastoquinone biosynthesis, homogentisate + solanesyl-PP => plastoquinol (M00933)
- Pyridoxal phosphate biosynthesis, R5P + glyceraldehyde-3P + glutamine => pyridoxal-P (M00916)
- Thiamine biosynthesis, plants, AIR (+ NAD+) => TMP/thiamine/TPP (M00897)
